One subsystem of AGORA2 Enterococcus faecalis B2277, a genome-scale metabolic model of Enterococcus faecalis B2277, version 2.01: 7 reactions and 9 genes.

- L-arabinitol + NADP+ ⇌ L-arabinose + H+ + NADPH in the cytosol. L-arabinitol:NADP oxidoreductase (EC 1.1.1.21), encoded by SOE_RS06320 or SOE_RS08835. MetaNetX MNXR757.
- D-Mannonate → 2-Dehydro-3-deoxy-D-gluconate + H2O in the cytosol. D-mannonate hydrolyase (EC 4.2.1.8), encoded by SOE_RS18380. MetaNetX MNXR3617.
- 2-Dehydro-3-deoxy-D-gluconate + ATP → 2-Dehydro-3-deoxy-D-gluconate 6-phosphate + ADP + H+ in the cytosol. 2-dehydro-3-deoxygluconokinase (EC 2.7.1.178, 2.7.1.45), encoded by SOE_RS14250 or SOE_RS20240.
- L-Ribulose 5-phosphate ⇌ L-Xylulose 5-phosphate in the cytosol. L-ribulose-5-phosphate 3-epimerase (EC 5.1.3.22, 5.-.-.-), encoded by 1157386.3.3047_38.peg. MetaNetX MNXR5347.
- L-Ribulose 5-phosphate ⇌ D-xylulose 5-phosphate(2-) in the cytosol. L-ribulose-phosphate 4-epimerase (EC 5.1.3.4), encoded by SOE_RS08805. MetaNetX MNXR4588.
- ATP + L-xylulose ⇌ ADP + H+ + L-Xylulose 1-phosphate in the cytosol. Rhamnulokinase (EC 2.7.1.5), encoded by SOE_RS20280. MetaNetX MNXR73818.
- aldehydo-D-xylose ⇌ D-xylulose in the cytosol. xylose isomerase (EC 5.3.1.5), encoded by SOE_RS05965. MetaNetX MNXR93714.

Genes: SOE_RS06320, SOE_RS08835, SOE_RS14250, SOE_RS20240, SOE_RS18380, 1157386.3.3047_38.peg, SOE_RS08805, SOE_RS20280, SOE_RS05965

Subsystem: Pentose and glucuronate interconversions